Cardiolipin Biosynthesis CL(22:5(4Z,7Z,10Z,13Z,16Z)/18:2(9Z,12Z)/22:5(7Z,10Z,13Z,16Z,19Z)/16:0) (SMP0080138, PW081154)

Organism: Bos taurus
Category: Metabolic

Description
Cardiolipin (CL) is an important component of the inner mitochondrial membrane where it constitutes about 20% of the total lipid composition. It is essential for the optimal function of numerous enzymes that are involved in mitochondrial energy metabolism. (Wikipedia) Cardiolipin biosynthesis occurs mainly in the mitochondria, but there also exists an alternative synthesis route for CDP-diacylglycerol that takes place in the endoplasmic reticulum. This second route may supplement this pathway. All membrane-localized enzymes are coloured dark green in the image. First, dihydroxyacetone phosphate (or glycerone phosphate) from glycolysis is used by the cytosolic enzyme glycerol-3-phosphate dehydrogenase [NAD(+)] to synthesize sn-glycerol 3-phosphate. Second, the mitochondrial outer membrane enzyme glycerol-3-phosphate acyltransferase esterifies an acyl-group to the sn-1 position of sn-glycerol 3-phosphate to form 1-acyl-sn-glycerol 3-phosphate (lysophosphatidic acid or LPA). Third, the enzyme 1-acyl-sn-glycerol-3-phosphate acyltransferase converts LPA into phosphatidic acid (PA or 1,2-diacyl-sn-glycerol 3-phosphate) by esterifying an acyl-group to the sn-2 position of the glycerol backbone. PA is then transferred to the inner mitochondrial membrane to continue cardiolipin synthesis. Fourth, magnesium-dependent phosphatidate cytidylyltransferase catalyzes the conversion of PA into CDP-diacylglycerol. Fifth, CDP-diacylglycerol--glycerol-3-phosphate 3-phosphatidyltransferase synthesizes phosphatidylglycerophosphate (PGP). Sixth, phosphatidylglycerophosphatase and protein-tyrosine phosphatase dephosphorylates PGP to form phosphatidylglycerol (PG). Last, cardiolipin synthase catalyzes the synthesis of cardiolipin by transferring a phosphatidyl group from a second CDP-diacylglycerol to PG. It requires a divalent metal cation cofactor.

Proteins
Glycerol-3-phosphate dehydrogenase [NAD(+)], cytoplasmic (GPD1, Q5EA88); Phosphatidate cytidylyltransferase 2 (CDS2, A0JNC1); Dihydroxyacetone phosphate acyltransferase (GNPAT, A4IF87); CDP-diacylglycerol--glycerol-3-phosphate 3-phosphatidyltransferase, mitochondrial (PGS1, Q2KJ28); CRLS1 protein (CRLS1, A5PJS7); Protein tyrosine phosphatase, mitochondrial 1 (PTPMT1, Q2NKZ7); 1-acyl-sn-glycerol-3-phosphate acyltransferase delta (AGPAT4, Q5E9R2)

Metabolites
CDP-DG(22:5(4Z,7Z,10Z,13Z,16Z)/18:2(9Z,12Z)); CDP-DG(22:5(7Z,10Z,13Z,16Z,19Z)/16:0); CL(22:5(4Z,7Z,10Z,13Z,16Z)/18:2(9Z,12Z)/22:5(7Z,10Z,13Z,16Z,19Z)/16:0); Coenzyme A; Cytidine monophosphate; Cytidine triphosphate; Dihydroxyacetone phosphate; Glycerol 3-phosphate; Hydrogen Ion; LPA(22:5(4Z,7Z,10Z,13Z,16Z)/0:0); Linoleoyl-CoA; NAD; NADH; Osbondoyl-CoA; PA(22:5(4Z,7Z,10Z,13Z,16Z)/18:2(9Z,12Z)); PG(22:5(4Z,7Z,10Z,13Z,16Z)/18:2(9Z,12Z)); PGP(22:5(4Z,7Z,10Z,13Z,16Z)/18:2(9Z,12Z)); Phosphate; Pyrophosphate; Water

Reactions and transport
1. NADH + Dihydroxyacetone phosphate + Hydrogen Ion => NAD + Glycerol 3-phosphate; catalysed by Glycerol-3-phosphate dehydrogenase [NAD(+)], cytoplasmic (GPD1)
2. Osbondoyl-CoA + Glycerol 3-phosphate => Coenzyme A + LPA(22:5(4Z,7Z,10Z,13Z,16Z)/0:0); catalysed by Dihydroxyacetone phosphate acyltransferase (GNPAT)
3. Linoleoyl-CoA + LPA(22:5(4Z,7Z,10Z,13Z,16Z)/0:0) => PA(22:5(4Z,7Z,10Z,13Z,16Z)/18:2(9Z,12Z)) + Coenzyme A; catalysed by 1-acyl-sn-glycerol-3-phosphate acyltransferase delta (AGPAT4)
4. Transport: PA(22:5(4Z,7Z,10Z,13Z,16Z)/18:2(9Z,12Z)) [Mitochondrial Outer Membrane] => PA(22:5(4Z,7Z,10Z,13Z,16Z)/18:2(9Z,12Z)) [Mitochondrial Inner Membrane]
5. PA(22:5(4Z,7Z,10Z,13Z,16Z)/18:2(9Z,12Z)) + Cytidine triphosphate => CDP-DG(22:5(4Z,7Z,10Z,13Z,16Z)/18:2(9Z,12Z)) + Pyrophosphate; catalysed by Phosphatidate cytidylyltransferase 2 (CDS2); EC 2.7.7.41
6. CDP-DG(22:5(4Z,7Z,10Z,13Z,16Z)/18:2(9Z,12Z)) + Glycerol 3-phosphate => Cytidine monophosphate + PGP(22:5(4Z,7Z,10Z,13Z,16Z)/18:2(9Z,12Z)); catalysed by CDP-diacylglycerol--glycerol-3-phosphate 3-phosphatidyltransferase, mitochondrial (PGS1); EC 2.7.8.5
7. Water + PGP(22:5(4Z,7Z,10Z,13Z,16Z)/18:2(9Z,12Z)) => PG(22:5(4Z,7Z,10Z,13Z,16Z)/18:2(9Z,12Z)) + Phosphate; catalysed by Protein tyrosine phosphatase, mitochondrial 1 (PTPMT1)
8. PG(22:5(4Z,7Z,10Z,13Z,16Z)/18:2(9Z,12Z)) + CDP-DG(22:5(7Z,10Z,13Z,16Z,19Z)/16:0) => Cytidine monophosphate + CL(22:5(4Z,7Z,10Z,13Z,16Z)/18:2(9Z,12Z)/22:5(7Z,10Z,13Z,16Z,19Z)/16:0); catalysed by CRLS1 protein (CRLS1)

Linked pathways
Glycolysis via Dihydroxyacetone phosphate